Cardiolipin Biosynthesis CL(i-14:0/i-16:0/i-13:0/i-20:0) (SMP0063095, PW064054)

Organism: Homo sapiens
Category: Disease

Reactions:
1. NADH + Dihydroxyacetone phosphate + Hydrogen Ion => NAD + Glycerol 3-phosphate; catalysed by Glycerol-3-phosphate dehydrogenase [NAD(+)], cytoplasmic (GPD1)
2. Isotetradecanoyl-CoA + Glycerol 3-phosphate => Coenzyme A + LPA(i-14:0/0:0); catalysed by Glycerol-3-phosphate acyltransferase 1, mitochondrial (GPAM)
3. LPA(i-14:0/0:0) + Isohexadecanoyl-CoA => Coenzyme A + PA(i-14:0/i-16:0); catalysed by 1-acyl-sn-glycerol-3-phosphate acyltransferase epsilon (AGPAT5)
4. Cytidine triphosphate + PA(i-14:0/i-16:0) => CDP-DG(i-14:0/i-16:0) + Pyrophosphate; catalysed by Phosphatidate cytidylyltransferase 2 (CDS2); EC 2.7.7.41
5. CDP-DG(i-14:0/i-16:0) + Glycerol 3-phosphate => Cytidine monophosphate + PGP(i-14:0/i-16:0); catalysed by CDP-diacylglycerol--glycerol-3-phosphate 3-phosphatidyltransferase, mitochondrial (PGS1); EC 2.7.8.5
6. Water + PGP(i-14:0/i-16:0) => PG(i-14:0/i-16:0) + Phosphate; catalysed by Phosphatidylglycerophosphatase and protein-tyrosine phosphatase 1 (PTPMT1)
7. PG(i-14:0/i-16:0) + CDP-DG(i-13:0/i-20:0) => Cytidine monophosphate + CL(i-14:0/i-16:0/i-13:0/i-20:0); catalysed by Cardiolipin synthase (CRLS1)

Linked pathways:
Glycolysis via Dihydroxyacetone phosphate

Proteins:
Phosphatidate cytidylyltransferase 2 (CDS2, O95674); Cardiolipin synthase (CRLS1, Q9UJA2); CDP-diacylglycerol--glycerol-3-phosphate 3-phosphatidyltransferase, mitochondrial (PGS1, Q32NB8); Glycerol-3-phosphate acyltransferase 1, mitochondrial (GPAM, Q9HCL2); Glycerol-3-phosphate dehydrogenase [NAD(+)], cytoplasmic (GPD1, P21695); Phosphatidylglycerophosphatase and protein-tyrosine phosphatase 1 (PTPMT1, Q8WUK0); 1-acyl-sn-glycerol-3-phosphate acyltransferase epsilon (AGPAT5, Q9NUQ2)

Metabolites:
CDP-DG(i-13:0/i-20:0); CDP-DG(i-14:0/i-16:0); CL(i-14:0/i-16:0/i-13:0/i-20:0); Coenzyme A; Cytidine monophosphate; Cytidine triphosphate; Dihydroxyacetone phosphate; Glycerol 3-phosphate; Hydrogen Ion; Isohexadecanoyl-CoA; Isotetradecanoyl-CoA; LPA(i-14:0/0:0); NAD; NADH; PA(i-14:0/i-16:0); PG(i-14:0/i-16:0); PGP(i-14:0/i-16:0); Phosphate; Pyrophosphate; Water

Description:
Cardiolipin (CL) is an important component of the inner mitochondrial membrane where it constitutes about 20% of the total lipid composition. It is essential for the optimal function of numerous enzymes that are involved in mitochondrial energy metabolism. (Wikipedia) Cardiolipin biosynthesis occurs mainly in the mitochondria, but there also exists an alternative synthesis route for CDP-diacylglycerol that takes place in the endoplasmic reticulum. This second route may supplement this pathway. All membrane-localized enzymes are coloured dark green in the image. First, dihydroxyacetone phosphate (or glycerone phosphate) from glycolysis is used by the cytosolic enzyme glycerol-3-phosphate dehydrogenase [NAD(+)] to synthesize sn-glycerol 3-phosphate. Second, the mitochondrial outer membrane enzyme glycerol-3-phosphate acyltransferase esterifies an acyl-group to the sn-1 position of sn-glycerol 3-phosphate to form 1-acyl-sn-glycerol 3-phosphate (lysophosphatidic acid or LPA). Third, the enzyme 1-acyl-sn-glycerol-3-phosphate acyltransferase converts LPA into phosphatidic acid (PA or 1,2-diacyl-sn-glycerol 3-phosphate) by esterifying an acyl-group to the sn-2 position of the glycerol backbone. PA is then transferred to the inner mitochondrial membrane to continue cardiolipin synthesis. Fourth, magnesium-dependent phosphatidate cytidylyltransferase catalyzes the conversion of PA into CDP-diacylglycerol. Fifth, CDP-diacylglycerol--glycerol-3-phosphate 3-phosphatidyltransferase synthesizes phosphatidylglycerophosphate (PGP). Sixth, phosphatidylglycerophosphatase and protein-tyrosine phosphatase dephosphorylates PGP to form phosphatidylglycerol (PG). Last, cardiolipin synthase catalyzes the synthesis of cardiolipin by transferring a phosphatidyl group from a second CDP-diacylglycerol to PG. It requires a divalent metal cation cofactor. Newly synthesized cardiolipins undergo remodeling, a process carried out by the enzyme tafazzin. A mutated tafazzin gene disrupts this post-synthetic remodeling and causes Barth syndrome (BTHS), an X-linked human disease (PMID: 16973164). BTHS patients seem to lack acyl specificity and consequently, many potential cardiolipin species can exist (PMID: 16226238).

References:
PMID 16678169, PMID 21173190, PMID 22409430, PMID 18238778, PMID 16460752, PMID 24549054, PMID 7772607, PMID 14702039, PMID 17974005